Prevotella_sp._TF2-5_[PrespTF25_FD]-draft (thh32/MiMiC2): Exchange and demand reactions
Organism: Prevotella sp.
95 reactions.

Boundary reactions, extracellular space, leaves the system: Phosphate; L-Glutamate; Heme; Zn2+; L-Aspartate; L-Arginine; L-Glutamine; Ornithine; L-Histidine; Co2+; Maltose; fe3; H+; Uracil; Na+; L-Alanine; L-Cysteine; Neu5Ac; Ca2+; Cd2+; Fe2+; Fumarate; Galactose; D-Glucose; L-Inositol; K+; Amylotriose; PPi; Puromycin; Sulfate; Xylose; Xanthosine; L-Asparagine; Decanoate; ddca; Myristic acid; tetradecenoate; Palmitate; hexadecenoate; ocdca; octadecenoate; Hexanoate; octanoate; H2; Hg2+; Mg; Succinate; Pb; CoA; NAD; mql7; Menaquinone 7; methymenaquinol 7; methylmenaquinone 7; Siroheme; Maltotridecaose-e0; H2O; Maltooctaose-e0; Maltohexaose-e0; Maltoundecaose-e0; 1,4-beta-D-Xylan; NH3; CO2; O2; 5-Methylthio-D-ribose; Acetate; Propionate; Urea; (R)-1,2-Propanediol; 1,2-Propanediol; Acetaldehyde; HCN; DMSO; Methyl sulfide; Ethanol; Formaldehyde; D-Glyceraldehyde; H2O2; H2S; indol; Molybdate; Nitrous oxide; NO; Propanal; (CH3)3NO; Methane; CO; N2; ACTN; BDOH; hn; n-Butanol; Acetone; 1,3-Propanediol.

Boundary reactions, cytosol, leaves the system: p-Cresol.